Glycine, serine, alanine, and threonine metabolism in Streptococcus sanguinis SK49
Subsystem of AGORA2 Streptococcus sanguinis SK49, a genome-scale metabolic model of Streptococcus sanguinis SK49, version 2.01. It holds 15 reactions and 19 genes.

reaction | equation | compartment | EC | gene rule | PMID
aspartate kinase, irreversible | L-aspartate + ATP → 4-Phospho-L-aspartate + ADP | cytosol | - | 888808.3.1811.peg | -
aspartate-semialdehyde dehydrogenase | L-Aspartate 4-semialdehyde + NADP+ + phosphate ⇌ 4-Phospho-L-aspartate + H+ + NADPH | cytosol | 1.2.1.11 | 888808.3.1247_2.peg | -
choline dehydrogenase | Choline + NAD+ → betaine aldehyde + H+ + NADH | cytosol | 1.1.1.-, 1.1.1.1 | HMPREF9380_RS08520 or HMPREF9380_RS10050 or WP_002896393.1 or HMPREF9380_RS02170 or HMPREF9380_RS03635 | -
glycine cleavage complex | S-Aminomethyldihydrolipoylprotein + 5,6,7,8-Tetrahydrofolate → Dihydrolipolprotein + 5,10-Methylenetetrahydrofolate + Ammonium | cytosol | 2.1.2.10 | HMPREF9380_RS10190 or WP_002931743.1 | -
Glycine Hydroxymethyltransferase, Reversible | L-serine + 5,6,7,8-Tetrahydrofolate ⇌ Glycine + H2O + 5,10-Methylenetetrahydrofolate | cytosol | 2.1.2.1 | 888808.3.1284.peg | -
glycerate dehydrogenase | H+ + 3-hydroxypyruvate + NADH ⇌ D-glycerate + NAD+ | cytosol | 1.1.1.29 | HMPREF9380_RS01380 or HMPREF9380_RS01380 or HMPREF9380_RS01380 | -
Glycerate dehydrogenase (NADP) | H+ + 3-hydroxypyruvate + NADPH ⇌ D-glycerate + NADP+ | cytosol | 1.1.1.79, 1.1.1.81 | HMPREF9380_RS01380 or HMPREF9380_RS01380 | -
homoserine dehydrogenase (NADH) | L-homoserine + NAD+ ⇌ L-Aspartate 4-semialdehyde + H+ + NADH | cytosol | 1.1.1.3 | 888808.3.1381.peg | -
homoserine dehydrogenase (NADPH) | L-homoserine + NADP+ ⇌ L-Aspartate 4-semialdehyde + H+ + NADPH | cytosol | 1.1.1.3 | 888808.3.1381.peg | -
homoserine kinase | ATP + L-homoserine → ADP + H+ + O-phosphonato-L-homoserine(2-) | cytosol | 2.7.1.39 | 888808.3.1380_6.peg | -
Threonine Synthase | H2O + O-phosphonato-L-homoserine(2-) → phosphate + L-threonine | cytosol | 4.2.3.1 | 888808.3.191.peg | -
L-Threonine Deaminase | L-threonine → 2-Oxobutanoate + Ammonium | cytosol | 4.3.1.19 | 888808.3.1833_1.peg | -
3-Phospho-D-glycerateNAD+ 2-oxidoreductase | 3-Phospho-D-glycerate + NAD+ ⇌ 3-phosphonatooxypyruvate(3-) + H+ + NADH | cytosol | 1.1.1.95 | 888808.3.1692.peg | -
Phosphoserine Transaminase | 3-phosphonatooxypyruvate(3-) + L-glutamate → 2-Oxoglutarate + O-Phospho-L-serine | cytosol | 2.6.1.52 | 888808.3.1693_2.peg | -
Phosphoserine Phosphatase (L-Serine) | H2O + O-Phospho-L-serine → phosphate + L-serine | cytosol | 3.1.3.3 | 888808.3.1518_4.peg or 888808.3.458_4.peg | -

Genes: 888808.3.1247_2.peg, 888808.3.1811.peg, HMPREF9380_RS08520, HMPREF9380_RS10050, WP_002896393.1, HMPREF9380_RS02170, HMPREF9380_RS03635, HMPREF9380_RS10190, WP_002931743.1, 888808.3.1284.peg, HMPREF9380_RS01380, 888808.3.1381.peg, 888808.3.1380_6.peg, 888808.3.1692.peg, 888808.3.1693_2.peg, 888808.3.1518_4.peg, 888808.3.458_4.peg, 888808.3.1833_1.peg, 888808.3.191.peg